Lipoic acid metabolism in Thermotoga naphthophila (strain ATCC BAA-489 / DSM 13996 / JCM 10882 / RKU-10)
Subsystem of Path2Models BMID000000140794, a genome-scale metabolic model of Thermotoga naphthophila (strain ATCC BAA-489 / DSM 13996 / JCM 10882 / RKU-10). It holds 2 reactions and 1 gene.
The model assigns no subsystems; reactions are grouped by the KEGG pathway of their KEGG reaction, so a group may be only a fragment of its pathway. Arrows are two-way because the pipeline did not curate directions.

1. R07771 (MNXR60509_i), EC 2.7.7.63
   AMP + a [lipoyl-carrier protein] N6-lipoyl-L-lysine ⇌ lipoyl-AMP(1-) + apoprotein  (intracellular)
   Genes: Tnap_0505
   KEGG R07771

2. ATP:lipoate adenylyltransferase (MNXR8719_i), EC 2.7.7.63
   H(+) + lipoate + ATP ⇌ diphosphate(3-) + lipoyl-AMP(1-)  (intracellular)
   Genes: Tnap_0505
   KEGG R07770